One subsystem of 28080.85 (emmamglass/PATHGENN), a genome-scale metabolic model of Campylobacter upsaliensis: 8 reactions and 9 genes.
The model file names no subsystems; reactions are grouped by the subsystem or pathway that their identifiers have in BiGG, VMH, KEGG or MetaCyc, so a group may be only a fragment of its pathway.
The model names genes by KEGG entries, such as crx:CRECT_1183. These are probably homologs, not this organism's own genes.

1. 2-hydroxy-6-ketononotrienedioate hydrolase, EC 3.7.1.-, 3.7.1.14
   2-Hydroxy-6-ketononatrienedioate + H2O → Fumarate + Oxopent-4-enoate + H+  (cytosol)
   Genes: crx:CRECT_1183

2. 2-Hydroxy-6-Oxonona-2,4-Diene-1,9-Dioate Succinylhydrolase, EC 3.7.1.-, 3.7.1.14
   2-Hydroxy-6-oxonona-2,4-diene-1,9-dioate + H2O → Succinate + H+ + Oxopent-4-enoate  (cytosol)
   Genes: crx:CRECT_1183

3. 2-phenylacetamide amidohydrolase, EC 3.5.1.4
   2-Phenylacetamide + H2O + H+ ⇌ NH3 + PACT  (cytosol)
   Genes: lagg:B0E33_10030 or vei:Veis_0353

4. Phenylacetate-Coa Ligase, EC 6.2.1.30
   ATP + CoA + PACT → Phenylacetyl-CoA + PPi + AMP + 2 H+  (cytosol)
   Genes: dba:Dbac_1405

5. N-Benzoylglycine amidohydrolase, EC 3.5.1.32
   Hippurate + H2O ⇌ Glycine + Benzoate  (cytosol)
   Genes: thd:BHV28_17330

6. 4-Hydroxy-2-Oxopentanoate Pyruvate-Lyase (Acetaldehyde-Forming), EC 4.1.3.39
   Pyruvate + Acetaldehyde ⇌ 4-Hydroxy-2-oxovalerate  (cytosol)
   Genes: cux:CUP3940_1464

7. Phenylalanine Transaminase, EC 2.6.1.1, 2.6.1.5, 2.6.1.57
   Phenylpyruvate + L-Glutamate ⇌ L-Phenylalanine + 2-Oxoglutarate  (cytosol)
   Genes: cux:CUP3940_0642 or cux:CUP3940_1099

8. D-Phenylalanine:2-oxoglutarate aminotransferase, EC 2.6.1.21
   D-Phenylalanine + 2-Oxoglutarate ⇌ Phenylpyruvate + D-Glutamate  (cytosol)
   Genes: cux:CUP3940_0544

Subsystem: Phenylalanine metabolism